pentose phosphate pathway (partial) in Bacteroides xylanisolvens
Subsystem of Generated by homology with MetaCyc database (JunGeng/Microbiota-D3), a genome-scale metabolic model of Bacteroides xylanisolvens. It holds 3 reactions and 2 genes.

- D-ribulose 5-phosphate ⇌ D-xylulose 5-phosphate in the system. ribulose-phosphate 3-epimerase;ribulose phosphate 3-epimerase;pentose-5-phosphate 3-epimerase (EC 5.1.3.1), encoded by WP_120067223.1.
- D-erythrose 4-phosphate + D-xylulose 5-phosphate ⇌ beta-D-fructofuranose 6-phosphate + D-glyceraldehyde 3-phosphate in the system. transketolase;D-fructose 6-phosphate:D-glyceraldehyde-3-phosphate glycolaldehydetransferase (EC 2.2.1.1), encoded by INE92_RS03805 [WP_008774882.1].
- Sedoheptulose7-phosphate + D-glyceraldehyde 3-phosphate ⇌ ribose-5-phosphate + D-xylulose 5-phosphate in the system. transketolase;sedoheptulose-7-phosphate:D-glyceraldehyde-3-phosphate glycoaldehyde transferase (EC 2.2.1.1), encoded by INE92_RS03805 [WP_008774882.1].

Genes: INE92_RS03805, WP_120067223.1